Transport, periplasmatic in Escherichia coli KTE40 (part 6 of 6)
Subsystem of AGORA2 Escherichia coli KTE40, a genome-scale metabolic model of Escherichia coli KTE40, version 2.01. It holds 1155 reactions.

- SCH 57871 [cytosol] => SCH 57871 [periplasm]. beta-glucuronidase reaction product export SCH 57871, periplasmatic, no gene assigned.
- SCH 57871 [extracellular space] <=> SCH 57871 [periplasm]. SCH 57871 diffusion extracellular to periplasm, no gene assigned.
- selenite [extracellular space] <=> selenite [periplasm]. selenite diffusion extracellular to periplasm, no gene assigned.
- selenate [extracellular space] <=> selenate [periplasm]. selenate diffusion extracellular to periplasm, no gene assigned.
- D-serine [extracellular space] <=> D-serine [periplasm]. D-serine diffusion extracellular to periplasm, no gene assigned.
- H+ [periplasm] + D-serine [periplasm] <=> H+ [cytosol] + D-serine [cytosol]. d_Serine transport via proton symport, periplasmatic, no gene assigned.
- L-serine [extracellular space] <=> L-serine [periplasm]. L-serine diffusion extracellular to periplasm, no gene assigned.
- H+ [periplasm] + L-serine [periplasm] => H+ [cytosol] + L-serine [cytosol]. Major Facilitator (Mfs) Tcdb:2.A.18.8.1, periplasmatic, no gene assigned.
- L-serine [periplasm] <=> L-serine [cytosol]. Major Facilitator (Mfs) Tcdb:2.A.1.44.1, periplasmatic, no gene assigned.
- Nw 1689 Acyl Glucuronide [extracellular space] <=> Nw 1689 Acyl Glucuronide [periplasm]. Nw 1689 Acyl Glucuronide diffusion extracellular to periplasm, no gene assigned.
- H+ [periplasm] + Nw 1689 Acyl Glucuronide [periplasm] => H+ [cytosol] + Nw 1689 Acyl Glucuronide [cytosol]. Glucuronate transport in via proton symport Nw 1689 Acyl Glucuronide, periplasmatic, no gene assigned.
- Nw 1689 (N-Dealkylated Safinamide) [cytosol] => Nw 1689 (N-Dealkylated Safinamide) [periplasm]. beta-glucuronidase reaction product export Nw 1689 (N-Dealkylated Safinamide), periplasmatic, no gene assigned.
- Nw 1689 (N-Dealkylated Safinamide) [extracellular space] <=> Nw 1689 (N-Dealkylated Safinamide) [periplasm]. Nw 1689 (N-Dealkylated Safinamide) diffusion extracellular to periplasm, no gene assigned.
- Sulfathiazole Glucuronide [extracellular space] <=> Sulfathiazole Glucuronide [periplasm]. Sulfathiazole Glucuronide diffusion extracellular to periplasm, no gene assigned.
- H+ [periplasm] + Sulfathiazole Glucuronide [periplasm] => H+ [cytosol] + Sulfathiazole Glucuronide [cytosol]. Glucuronate transport in via proton symport Sulfathiazole Glucuronide, periplasmatic, no gene assigned.
- Sulfathiazole [cytosol] => Sulfathiazole [periplasm]. beta-glucuronidase reaction product export Sulfathiazole, periplasmatic, no gene assigned.
- Sulfathiazole [extracellular space] <=> Sulfathiazole [periplasm]. Sulfathiazole diffusion extracellular to periplasm, no gene assigned.
- Siroheme [extracellular space] <=> Siroheme [periplasm]. Siroheme diffusion extracellular to periplasm, no gene assigned.
- ATP [cytosol] + H2O [cytosol] + Siroheme [periplasm] => ADP [cytosol] + H+ [cytosol] + phosphate [cytosol] + Siroheme [cytosol]. Siroheme transport via ABC system, periplasmatic, no gene assigned.
- simvastatin-acyl-glucuronide [extracellular space] <=> simvastatin-acyl-glucuronide [periplasm]. simvastatin-acyl-glucuronide diffusion extracellular to periplasm, no gene assigned.
- H+ [periplasm] + simvastatin-acyl-glucuronide [periplasm] => H+ [cytosol] + simvastatin-acyl-glucuronide [cytosol]. Glucuronate transport in via proton symport simvastatin-acyl-glucuronide, periplasmatic, no gene assigned.
- 2-Sulfamoylacetylphenol Glucuronide [extracellular space] <=> 2-Sulfamoylacetylphenol Glucuronide [periplasm]. 2-Sulfamoylacetylphenol Glucuronide diffusion extracellular to periplasm, no gene assigned.
- H+ [periplasm] + 2-Sulfamoylacetylphenol Glucuronide [periplasm] => H+ [cytosol] + 2-Sulfamoylacetylphenol Glucuronide [cytosol]. Glucuronate transport in via proton symport 2-Sulfamoylacetylphenol Glucuronide, periplasmatic, no gene assigned.
- 2-Sulfamoylacetylphenol [cytosol] => 2-Sulfamoylacetylphenol [periplasm]. beta-glucuronidase reaction product export 2-Sulfamoylacetylphenol, periplasmatic, no gene assigned.
- 2-Sulfamoylacetylphenol [extracellular space] <=> 2-Sulfamoylacetylphenol [periplasm]. 2-Sulfamoylacetylphenol diffusion extracellular to periplasm, no gene assigned.
- simvastatin dihydroxy acid form [cytosol] => simvastatin dihydroxy acid form [periplasm]. beta-glucuronidase reaction product export simvastatin dihydroxy acid form, periplasmatic, no gene assigned.
- simvastatin dihydroxy acid form [extracellular space] <=> simvastatin dihydroxy acid form [periplasm]. simvastatin dihydroxy acid form diffusion extracellular to periplasm, no gene assigned.
- SN38 glucuronide [extracellular space] <=> SN38 glucuronide [periplasm]. SN38 glucuronide diffusion extracellular to periplasm, no gene assigned.
- H+ [periplasm] + SN38 glucuronide [periplasm] => H+ [cytosol] + SN38 glucuronide [cytosol]. Glucuronate transport in via proton symport SN38 glucuronide, periplasmatic, no gene assigned.
- SN-38 [cytosol] => SN-38 [periplasm]. beta-glucuronidase reaction product export SN-38 (active metabolite of irinotecan), periplasmatic, no gene assigned.
- SN-38 [extracellular space] <=> SN-38 [periplasm]. SN-38 diffusion extracellular to periplasm, no gene assigned.
- sulfate [extracellular space] <=> sulfate [periplasm]. sulfate diffusion extracellular to periplasm, no gene assigned.
- H+ [periplasm] + sulfate [periplasm] <=> H+ [cytosol] + sulfate [cytosol]. sulfate transport in via proton symport, periplasmatic, no gene assigned.
- ATP [cytosol] + H2O [cytosol] + sulfate [periplasm] => ADP [cytosol] + H+ [cytosol] + phosphate [cytosol] + sulfate [cytosol]. sulfate transport via ABC system, periplasmatic (EC 3.6.3.25), no gene assigned.
- Spermidine [extracellular space] <=> Spermidine [periplasm]. Spermidine diffusion extracellular to periplasm, no gene assigned.
- ATP [cytosol] + H2O [cytosol] + Spermidine [periplasm] => ADP [cytosol] + H+ [cytosol] + phosphate [cytosol] + Spermidine [cytosol]. spermidine transport via ABC system, periplasmatic (EC 3.6.3.31), no gene assigned.
- Sulfinpyrazone Glucuronide [extracellular space] <=> Sulfinpyrazone Glucuronide [periplasm]. Sulfinpyrazone Glucuronide diffusion extracellular to periplasm, no gene assigned.
- H+ [periplasm] + Sulfinpyrazone Glucuronide [periplasm] => H+ [cytosol] + Sulfinpyrazone Glucuronide [cytosol]. Glucuronate transport in via proton symport Sulfinpyrazone Glucuronide, periplasmatic, no gene assigned.
- Sulfinpyrazone Sulfone Glucuronide [extracellular space] <=> Sulfinpyrazone Sulfone Glucuronide [periplasm]. Sulfinpyrazone Sulfone Glucuronide diffusion extracellular to periplasm, no gene assigned.
- H+ [periplasm] + Sulfinpyrazone Sulfone Glucuronide [periplasm] => H+ [cytosol] + Sulfinpyrazone Sulfone Glucuronide [cytosol]. Glucuronate transport in via proton symport Sulfinpyrazone Sulfone Glucuronide, periplasmatic, no gene assigned.
- Sulfinpyrazone Sulfone [cytosol] => Sulfinpyrazone Sulfone [periplasm]. beta-glucuronidase reaction product export Sulfinpyrazone Sulfone, periplasmatic, no gene assigned.
- Sulfinpyrazone Sulfone [extracellular space] <=> Sulfinpyrazone Sulfone [periplasm]. Sulfinpyrazone Sulfone diffusion extracellular to periplasm, no gene assigned.
- Sulfinpyrazone [cytosol] => Sulfinpyrazone [periplasm]. beta-glucuronidase reaction product export Sulfinpyrazone, periplasmatic, no gene assigned.
- Sulfinpyrazone [extracellular space] <=> Sulfinpyrazone [periplasm]. Sulfinpyrazone diffusion extracellular to periplasm, no gene assigned.
- Sitagliptin M3 (Ether Glucuronide Conjugate Of A Hydroxylated Derivative) [extracellular space] <=> Sitagliptin M3 (Ether Glucuronide Conjugate Of A Hydroxylated Derivative) [periplasm]. Sitagliptin M3 (Ether Glucuronide Conjugate Of A Hydroxylated Derivative) diffusion extracellular to periplasm, no gene assigned.
- H+ [periplasm] + Sitagliptin M3 (Ether Glucuronide Conjugate Of A Hydroxylated Derivative) [periplasm] => H+ [cytosol] + Sitagliptin M3 (Ether Glucuronide Conjugate Of A Hydroxylated Derivative) [cytosol]. Glucuronate transport in via proton symport Sitagliptin M3 (Ether Glucuronide Conjugate Of A Hydroxylated Derivative), periplasm... <Preview truncated at 128 characters>, no gene assigned.
- Sitagliptin M4 (N-Carbomyl Glucuronide Conjugate) [extracellular space] <=> Sitagliptin M4 (N-Carbomyl Glucuronide Conjugate) [periplasm]. Sitagliptin M4 (N-Carbomyl Glucuronide Conjugate) diffusion extracellular to periplasm, no gene assigned.
- H+ [periplasm] + Sitagliptin M4 (N-Carbomyl Glucuronide Conjugate) [periplasm] => H+ [cytosol] + Sitagliptin M4 (N-Carbomyl Glucuronide Conjugate) [cytosol]. Glucuronate transport in via proton symport Sitagliptin M4 (N-Carbomyl Glucuronide Conjugate), periplasmatic, no gene assigned.
- Sitagliptin [cytosol] => Sitagliptin [periplasm]. beta-glucuronidase reaction product export Sitagliptin, periplasmatic, no gene assigned.
- Sitagliptin [extracellular space] <=> Sitagliptin [periplasm]. Sitagliptin diffusion extracellular to periplasm, no gene assigned.
- Stachyose [extracellular space] <=> Stachyose [periplasm]. Stachyose diffusion extracellular to periplasm, no gene assigned.
- ATP [cytosol] + H2O [cytosol] + Stachyose [periplasm] => ADP [cytosol] + H+ [cytosol] + phosphate [cytosol] + Stachyose [cytosol]. stachyose transport via ABC system (import), periplasmatic, no gene assigned.
- Sucrose [extracellular space] <=> Sucrose [periplasm]. Sucrose diffusion extracellular to periplasm, no gene assigned.
- Phosphoenolpyruvate [cytosol] + Sucrose [periplasm] => Pyruvate [cytosol] + Sucrose 6-phosphate [cytosol]. sucrose transport via PEP:Pyr PTS, periplasmatic, no gene assigned.
- sulfoacetate [extracellular space] <=> sulfoacetate [periplasm]. sulfoacetate diffusion extracellular to periplasm, no gene assigned.
- ATP [cytosol] + H2O [cytosol] + sulfoacetate [periplasm] => ADP [cytosol] + H+ [cytosol] + phosphate [cytosol] + sulfoacetate [cytosol]. sulfoacetate transport via ABC system, periplasmatic, no gene assigned.
- S-4-Hydroxywarfarin Glucuronate [extracellular space] <=> S-4-Hydroxywarfarin Glucuronate [periplasm]. S-4-Hydroxywarfarin Glucuronate diffusion extracellular to periplasm, no gene assigned.
- S-4-Hydroxywarfarin Glucuronate [periplasm] + H+ [periplasm] => S-4-Hydroxywarfarin Glucuronate [cytosol] + H+ [cytosol]. Glucuronate transport in via proton symport S-4-Hydroxywarfarin Glucuronate, periplasmatic, no gene assigned.
- S-4-Hydroxywarfarin [cytosol] => S-4-Hydroxywarfarin [periplasm]. beta-glucuronidase reaction product export S-4-Hydroxywarfarin, periplasmatic, no gene assigned.
- S-4-Hydroxywarfarin [extracellular space] <=> S-4-Hydroxywarfarin [periplasm]. S-4-Hydroxywarfarin diffusion extracellular to periplasm, no gene assigned.
- S-6-Hydroxywarfarin Glucuronate [extracellular space] <=> S-6-Hydroxywarfarin Glucuronate [periplasm]. S-6-Hydroxywarfarin Glucuronate diffusion extracellular to periplasm, no gene assigned.
- S-6-Hydroxywarfarin Glucuronate [periplasm] + H+ [periplasm] => S-6-Hydroxywarfarin Glucuronate [cytosol] + H+ [cytosol]. Glucuronate transport in via proton symport S-6-Hydroxywarfarin Glucuronate, periplasmatic, no gene assigned.
- S-6-Hydroxywarfarin [cytosol] => S-6-Hydroxywarfarin [periplasm]. beta-glucuronidase reaction product export S-6-Hydroxywarfarin, periplasmatic, no gene assigned.
- S-6-Hydroxywarfarin [extracellular space] <=> S-6-Hydroxywarfarin [periplasm]. S-6-Hydroxywarfarin diffusion extracellular to periplasm, no gene assigned.
- D-Tagaturonate [extracellular space] <=> D-Tagaturonate [periplasm]. D-Tagaturonate diffusion extracellular to periplasm, no gene assigned.
- ATP [cytosol] + H2O [cytosol] + D-Tagaturonate [periplasm] => ADP [cytosol] + H+ [cytosol] + phosphate [cytosol] + D-Tagaturonate [cytosol]. D-Tagaturonate transport via ABC system, periplasmatic, no gene assigned.
- N-(2-Methyl-3-Chlorophenyl)-Anthranilic Acid [extracellular space] <=> N-(2-Methyl-3-Chlorophenyl)-Anthranilic Acid [periplasm]. N-(2-Methyl-3-Chlorophenyl)-Anthranilic Acid diffusion extracellular to periplasm, no gene assigned.
- H+ [periplasm] + N-(2-Methyl-3-Chlorophenyl)-Anthranilic Acid [periplasm] => H+ [cytosol] + N-(2-Methyl-3-Chlorophenyl)-Anthranilic Acid [cytosol]. Glucuronate transport in via proton symport N-(2-Methyl-3-Chlorophenyl)-Anthranilic Acid, periplasmatic, no gene assigned.
- Taurine [extracellular space] <=> Taurine [periplasm]. Taurine diffusion extracellular to periplasm, no gene assigned.
- ATP [cytosol] + H2O [cytosol] + Taurine [periplasm] => ADP [cytosol] + H+ [cytosol] + phosphate [cytosol] + Taurine [cytosol]. taurine transport via ABC system, periplasmatic (EC 3.6.3.36), no gene assigned.
- taurocholate [extracellular space] <=> taurocholate [periplasm]. Taurocholate diffusion extracellular to periplasm, no gene assigned.
- taurochenodeoxycholate [extracellular space] <=> taurochenodeoxycholate [periplasm]. taurochenodeoxycholate diffusion extracellular to periplasm, no gene assigned.
- Taurodeoxycholic acid [extracellular space] <=> Taurodeoxycholic acid [periplasm]. Taurodeoxycholic acid diffusion extracellular to periplasm, no gene assigned.
- Troglitazone Glucuronide [extracellular space] <=> Troglitazone Glucuronide [periplasm]. Troglitazone Glucuronide diffusion extracellular to periplasm, no gene assigned.
- H+ [periplasm] + Troglitazone Glucuronide [periplasm] => H+ [cytosol] + Troglitazone Glucuronide [cytosol]. Glucuronate transport in via proton symport Troglitazone Glucuronide, periplasmatic, no gene assigned.
- Troglitazone [cytosol] => Troglitazone [periplasm]. beta-glucuronidase reaction product export Troglitazone, periplasmatic, no gene assigned.
- Troglitazone [extracellular space] <=> Troglitazone [periplasm]. Troglitazone diffusion extracellular to periplasm, no gene assigned.
- 5,6,7,8-Tetrahydrofolate [cytosol] => 5,6,7,8-Tetrahydrofolate [periplasm]. Tetrahydrofolate secretion, periplasmatic, no gene assigned.
- 5,6,7,8-Tetrahydrofolate [extracellular space] <=> 5,6,7,8-Tetrahydrofolate [periplasm]. 5,6,7,8-Tetrahydrofolate diffusion extracellular to periplasm, no gene assigned.
- Thiamin [extracellular space] <=> Thiamin [periplasm]. Thiamin diffusion extracellular to periplasm, no gene assigned.
- ATP [cytosol] + H2O [cytosol] + Thiamin [periplasm] => ADP [cytosol] + H+ [cytosol] + phosphate [cytosol] + Thiamin [cytosol]. thiamine transport via ABC system, periplasmatic, no gene assigned.
- Thiamin [cytosol] => Thiamin [periplasm]. Thiamine export via diffusion, periplasmatic, no gene assigned.
- L-threonine [extracellular space] <=> L-threonine [periplasm]. L-threonine diffusion extracellular to periplasm, no gene assigned.
- H+ [periplasm] + L-threonine [periplasm] <=> H+ [cytosol] + L-threonine [cytosol]. L-threonine reversible transport via proton symport, periplasmatic, no gene assigned.
- thiomethyl-sulphoxide-conjugate-acetaminophen [cytosol] => thiomethyl-sulphoxide-conjugate-acetaminophen [periplasm]. beta-glucuronidase reaction product export thiomethyl-sulphoxide-conjugate-acetaminophen, periplasmatic, no gene assigned.
- thiomethyl-sulphoxide-conjugate-acetaminophen [extracellular space] <=> thiomethyl-sulphoxide-conjugate-acetaminophen [periplasm]. thiomethyl-sulphoxide-conjugate-acetaminophen diffusion extracellular to periplasm, no gene assigned.
- Thymidine [extracellular space] <=> Thymidine [periplasm]. Thymidine diffusion extracellular to periplasm, no gene assigned.
- H+ [periplasm] + Thymidine [periplasm] <=> H+ [cytosol] + Thymidine [cytosol]. Thymidine Transport in via Proton Symport Reversible, periplasmatic, no gene assigned.
- Sodium [periplasm] + Thymidine [periplasm] => Sodium [cytosol] + Thymidine [cytosol]. Thymidine Transport in via Sodium Symport, periplasmatic, no gene assigned.
- Tolfenamic Acid 1A [cytosol] => Tolfenamic Acid 1A [periplasm]. beta-glucuronidase reaction product export Tolfenamic Acid 1A, periplasmatic, no gene assigned.
- Tolfenamic Acid 1A [extracellular space] <=> Tolfenamic Acid 1A [periplasm]. Tolfenamic Acid 1A diffusion extracellular to periplasm, no gene assigned.
- Tolfenamic Acid 1B [cytosol] => Tolfenamic Acid 1B [periplasm]. beta-glucuronidase reaction product export Tolfenamic Acid 1B, periplasmatic, no gene assigned.
- Tolfenamic Acid 1B [extracellular space] <=> Tolfenamic Acid 1B [periplasm]. Tolfenamic Acid 1B diffusion extracellular to periplasm, no gene assigned.
- Tolfenamic Acid 1X [cytosol] => Tolfenamic Acid 1X [periplasm]. beta-glucuronidase reaction product export Tolfenamic Acid 1X, periplasmatic, no gene assigned.
- Tolfenamic Acid 1X [extracellular space] <=> Tolfenamic Acid 1X [periplasm]. Tolfenamic Acid 1X diffusion extracellular to periplasm, no gene assigned.
- Tolfenamic Acid 2A [cytosol] => Tolfenamic Acid 2A [periplasm]. beta-glucuronidase reaction product export Tolfenamic Acid 2A, periplasmatic, no gene assigned.
- Tolfenamic Acid 2A [extracellular space] <=> Tolfenamic Acid 2A [periplasm]. Tolfenamic Acid 2A diffusion extracellular to periplasm, no gene assigned.
- Tolfenamic Acid 2 [cytosol] => Tolfenamic Acid 2 [periplasm]. beta-glucuronidase reaction product export Tolfenamic Acid 2, periplasmatic, no gene assigned.
- Tolfenamic Acid 2 [extracellular space] <=> Tolfenamic Acid 2 [periplasm]. Tolfenamic Acid 2 diffusion extracellular to periplasm, no gene assigned.
- Tolfenamic Acid 3 [cytosol] => Tolfenamic Acid 3 [periplasm]. beta-glucuronidase reaction product export Tolfenamic Acid 3, periplasmatic, no gene assigned.
- Tolfenamic Acid 3 [extracellular space] <=> Tolfenamic Acid 3 [periplasm]. Tolfenamic Acid 3 diffusion extracellular to periplasm, no gene assigned.
- Tolfenamic Acid 4 [cytosol] => Tolfenamic Acid 4 [periplasm]. beta-glucuronidase reaction product export Tolfenamic Acid 4, periplasmatic, no gene assigned.
- Tolfenamic Acid 4 [extracellular space] <=> Tolfenamic Acid 4 [periplasm]. Tolfenamic Acid 4 diffusion extracellular to periplasm, no gene assigned.
- N-(2-Hydroxymethyl-3-Chlorophenyl)-Anthranilic Acid [extracellular space] <=> N-(2-Hydroxymethyl-3-Chlorophenyl)-Anthranilic Acid [periplasm]. N-(2-Hydroxymethyl-3-Chlorophenyl)-Anthranilic Acid  diffusion extracellular to periplasm, no gene assigned.
- H+ [periplasm] + N-(2-Hydroxymethyl-3-Chlorophenyl)-Anthranilic Acid [periplasm] => H+ [cytosol] + N-(2-Hydroxymethyl-3-Chlorophenyl)-Anthranilic Acid [cytosol]. Glucuronate transport in via proton symport N-(2-Hydroxymethyl-3-Chlorophenyl)-Anthranilic Acid, periplasmatic, no gene assigned.
- N-(2-Hydroxymethyl-3-Chloro-4-Hydroxyphenyl)-Anthranilic Acid [extracellular space] <=> N-(2-Hydroxymethyl-3-Chloro-4-Hydroxyphenyl)-Anthranilic Acid [periplasm]. N-(2-Hydroxymethyl-3-Chloro-4-Hydroxyphenyl)-Anthranilic Acid  diffusion extracellular to periplasm, no gene assigned.
- H+ [periplasm] + N-(2-Hydroxymethyl-3-Chloro-4-Hydroxyphenyl)-Anthranilic Acid [periplasm] => H+ [cytosol] + N-(2-Hydroxymethyl-3-Chloro-4-Hydroxyphenyl)-Anthranilic Acid [cytosol]. Glucuronate transport in via proton symport N-(2-Hydroxymethyl-3-Chloro-4-Hydroxyphenyl)-Anthranilic Acid, periplasmatic, no gene assigned.
- N-(2-Formyl-3-Chlorophenyl) Anthranilic Acid [extracellular space] <=> N-(2-Formyl-3-Chlorophenyl) Anthranilic Acid [periplasm]. N-(2-Formyl-3-Chlorophenyl) Anthranilic Acid  diffusion extracellular to periplasm, no gene assigned.
- H+ [periplasm] + N-(2-Formyl-3-Chlorophenyl) Anthranilic Acid [periplasm] => H+ [cytosol] + N-(2-Formyl-3-Chlorophenyl) Anthranilic Acid [cytosol]. Glucuronate transport in via proton symport N-(2-Formyl-3-Chlorophenyl) Anthranilic Acid, periplasmatic, no gene assigned.
- Tolfenamic Acid M4A [extracellular space] <=> Tolfenamic Acid M4A [periplasm]. Tolfenamic Acid M4A diffusion extracellular to periplasm, no gene assigned.
- H+ [periplasm] + Tolfenamic Acid M4A [periplasm] => H+ [cytosol] + Tolfenamic Acid M4A [cytosol]. Glucuronate transport in via proton symport Tolfenamic Acid M4A, periplasmatic, no gene assigned.
- N-(2-Methyl-3- Chloro-4-Hydroxyphenyl)-Anthranilic Acid [extracellular space] <=> N-(2-Methyl-3- Chloro-4-Hydroxyphenyl)-Anthranilic Acid [periplasm]. N-(2-Methyl-3- Chloro-4-Hydroxyphenyl)-Anthranilic Acid  diffusion extracellular to periplasm, no gene assigned.
- H+ [periplasm] + N-(2-Methyl-3- Chloro-4-Hydroxyphenyl)-Anthranilic Acid [periplasm] => H+ [cytosol] + N-(2-Methyl-3- Chloro-4-Hydroxyphenyl)-Anthranilic Acid [cytosol]. Glucuronate transport in via proton symport N-(2-Methyl-3- Chloro-4-Hydroxyphenyl)-Anthranilic Acid, periplasmatic, no gene assigned.
- Tolfenamic Acid M5A [extracellular space] <=> Tolfenamic Acid M5A [periplasm]. Tolfenamic Acid M5A diffusion extracellular to periplasm, no gene assigned.
- H+ [periplasm] + Tolfenamic Acid M5A [periplasm] => H+ [cytosol] + Tolfenamic Acid M5A [cytosol]. Glucuronate transport in via proton symport Tolfenamic Acid M5A, periplasmatic, no gene assigned.
- Tolfenamic Acid M5B [extracellular space] <=> Tolfenamic Acid M5B [periplasm]. Tolfenamic Acid M5B diffusion extracellular to periplasm, no gene assigned.
- H+ [periplasm] + Tolfenamic Acid M5B [periplasm] => H+ [cytosol] + Tolfenamic Acid M5B [cytosol]. Glucuronate transport in via proton symport Tolfenamic Acid M5B, periplasmatic, no gene assigned.
- N-(2-Methyl-3-Chloro-5-Hydroxyphenyl)-Anthranilic Acid [extracellular space] <=> N-(2-Methyl-3-Chloro-5-Hydroxyphenyl)-Anthranilic Acid [periplasm]. N-(2-Methyl-3-Chloro-5-Hydroxyphenyl)-Anthranilic Acid  diffusion extracellular to periplasm, no gene assigned.
- H+ [periplasm] + N-(2-Methyl-3-Chloro-5-Hydroxyphenyl)-Anthranilic Acid [periplasm] => H+ [cytosol] + N-(2-Methyl-3-Chloro-5-Hydroxyphenyl)-Anthranilic Acid [cytosol]. Glucuronate transport in via proton symport N-(2-Methyl-3-Chloro-5-Hydroxyphenyl)-Anthranilic Acid, periplasmatic, no gene assigned.
- N-(2-Methyl-3-Chloro-5-Hydroxyphenyl)-Anthranilic Acid [cytosol] => N-(2-Methyl-3-Chloro-5-Hydroxyphenyl)-Anthranilic Acid [periplasm]. beta-glucuronidase reaction product export N-(2-Methyl-3-Chloro-5-Hydroxyphenyl)-Anthranilic Acid, periplasmatic, no gene assigned.
- N-(2-Carboxy-3-Chlorophenyl)-Anthranilic Acid [extracellular space] <=> N-(2-Carboxy-3-Chlorophenyl)-Anthranilic Acid [periplasm]. N-(2-Carboxy-3-Chlorophenyl)-Anthranilic Acid  diffusion extracellular to periplasm, no gene assigned.
- H+ [periplasm] + N-(2-Carboxy-3-Chlorophenyl)-Anthranilic Acid [periplasm] => H+ [cytosol] + N-(2-Carboxy-3-Chlorophenyl)-Anthranilic Acid [cytosol]. Glucuronate transport in via proton symport N-(2-Carboxy-3-Chlorophenyl)-Anthranilic Acid, periplasmatic, no gene assigned.
- N-(2-Methyl-3-Chloro-4-Metoxyphenyl)-Anthranilic Acid [extracellular space] <=> N-(2-Methyl-3-Chloro-4-Metoxyphenyl)-Anthranilic Acid [periplasm]. N-(2-Methyl-3-Chloro-4-Metoxyphenyl)-Anthranilic Acid  diffusion extracellular to periplasm, no gene assigned.
- H+ [periplasm] + N-(2-Methyl-3-Chloro-4-Metoxyphenyl)-Anthranilic Acid [periplasm] => H+ [cytosol] + N-(2-Methyl-3-Chloro-4-Metoxyphenyl)-Anthranilic Acid [cytosol]. Glucuronate transport in via proton symport N-(2-Methyl-3-Chloro-4-Metoxyphenyl)-Anthranilic Acid, periplasmatic, no gene assigned.
- Tolfenamic Acid [cytosol] => Tolfenamic Acid [periplasm]. beta-glucuronidase reaction product export Tolfenamic Acid, periplasmatic, no gene assigned.
- Tolfenamic Acid [extracellular space] <=> Tolfenamic Acid [periplasm]. Tolfenamic Acid diffusion extracellular to periplasm, no gene assigned.
- Telmisartan Glucuronide [extracellular space] <=> Telmisartan Glucuronide [periplasm]. Telmisartan Glucuronide diffusion extracellular to periplasm, no gene assigned.
- H+ [periplasm] + Telmisartan Glucuronide [periplasm] => H+ [cytosol] + Telmisartan Glucuronide [cytosol]. Glucuronate transport in via proton symport Telmisartan Glucuronide, periplasmatic, no gene assigned.
- Telmisartan [cytosol] => Telmisartan [periplasm]. beta-glucuronidase reaction product export Telmisartan, periplasmatic, no gene assigned.
- Telmisartan [extracellular space] <=> Telmisartan [periplasm]. Telmisartan diffusion extracellular to periplasm, no gene assigned.
- thiomethyl-conjugate-acetaminophen [cytosol] => thiomethyl-conjugate-acetaminophen [periplasm]. beta-glucuronidase reaction product export thiomethyl-conjugate-acetaminophen, periplasmatic, no gene assigned.
- thiomethyl-conjugate-acetaminophen [extracellular space] <=> thiomethyl-conjugate-acetaminophen [periplasm]. thiomethyl-conjugate-acetaminophen diffusion extracellular to periplasm, no gene assigned.
- Trimethylamine N-oxide [extracellular space] <=> Trimethylamine N-oxide [periplasm]. Trimethylamine N-oxide diffusion extracellular to periplasm, no gene assigned.
- trimethylamine [extracellular space] <=> trimethylamine [periplasm]. trimethylamine diffusion extracellular to periplasm, no gene assigned.
- Tolcapone N-Acetyl Amino Glucuronide [extracellular space] <=> Tolcapone N-Acetyl Amino Glucuronide [periplasm]. Tolcapone N-Acetyl Amino Glucuronide diffusion extracellular to periplasm, no gene assigned.
- H+ [periplasm] + Tolcapone N-Acetyl Amino Glucuronide [periplasm] => H+ [cytosol] + Tolcapone N-Acetyl Amino Glucuronide [cytosol]. Glucuronate transport in via proton symport Tolcapone N-Acetyl Amino Glucuronide, periplasmatic, no gene assigned.
- Tolcapone N-Acetyl Amino Metabolite [cytosol] => Tolcapone N-Acetyl Amino Metabolite [periplasm]. beta-glucuronidase reaction product export Tolcapone N-Acetyl Amino Metabolite, periplasmatic, no gene assigned.
- Tolcapone N-Acetyl Amino Metabolite [extracellular space] <=> Tolcapone N-Acetyl Amino Metabolite [periplasm]. Tolcapone N-Acetyl Amino Metabolite diffusion extracellular to periplasm, no gene assigned.
- Tolcapone Amine Glucuronide [extracellular space] <=> Tolcapone Amine Glucuronide [periplasm]. Tolcapone Amine Glucuronide diffusion extracellular to periplasm, no gene assigned.
- H+ [periplasm] + Tolcapone Amine Glucuronide [periplasm] => H+ [cytosol] + Tolcapone Amine Glucuronide [cytosol]. Glucuronate transport in via proton symport Tolcapone Amine Glucuronide, periplasmatic, no gene assigned.
- Tolcapone Amine Derivative [cytosol] => Tolcapone Amine Derivative [periplasm]. beta-glucuronidase reaction product export Tolcapone Amine Derivative, periplasmatic, no gene assigned.
- Tolcapone Amine Derivative [extracellular space] <=> Tolcapone Amine Derivative [periplasm]. Tolcapone Amine Derivative diffusion extracellular to periplasm, no gene assigned.
- Tolcapone 3-Beta-D-Glucuronide [extracellular space] <=> Tolcapone 3-Beta-D-Glucuronide [periplasm]. Tolcapone 3-Beta-D-Glucuronide diffusion extracellular to periplasm, no gene assigned.
- H+ [periplasm] + Tolcapone 3-Beta-D-Glucuronide [periplasm] => H+ [cytosol] + Tolcapone 3-Beta-D-Glucuronide [cytosol]. Glucuronate transport in via proton symport Tolcapone 3-Beta-D-Glucuronide, periplasmatic, no gene assigned.
- Tolcapone [cytosol] => Tolcapone [periplasm]. beta-glucuronidase reaction product export Tolcapone?Ñ?è, periplasmatic, no gene assigned.
- Tolcapone [extracellular space] <=> Tolcapone [periplasm]. Tolcapone?Ñ?è diffusion extracellular to periplasm, no gene assigned.
- Tempol Hydroxylamine [cytosol] => Tempol Hydroxylamine [periplasm]. beta-glucuronidase reaction product export Tempol Hydroxylamine, periplasmatic, no gene assigned.
- Tempol Hydroxylamine [extracellular space] <=> Tempol Hydroxylamine [periplasm]. Tempol Hydroxylamine diffusion extracellular to periplasm, no gene assigned.
- Tempol 1-O-Glucuronide And 4-O-Glucoside [extracellular space] <=> Tempol 1-O-Glucuronide And 4-O-Glucoside [periplasm]. Tempol 1-O-Glucuronide And 4-O-Glucoside diffusion extracellular to periplasm, no gene assigned.
- H+ [periplasm] + Tempol 1-O-Glucuronide And 4-O-Glucoside [periplasm] => H+ [cytosol] + Tempol 1-O-Glucuronide And 4-O-Glucoside [cytosol]. Glucuronate transport in via proton symport Tempol 1-O-Glucuronide And 4-O-Glucoside, periplasmatic, no gene assigned.
- Tempol 4-O-Glucuronide [extracellular space] <=> Tempol 4-O-Glucuronide [periplasm]. Tempol 4-O-Glucuronide diffusion extracellular to periplasm, no gene assigned.
- H+ [periplasm] + Tempol 4-O-Glucuronide [periplasm] => H+ [cytosol] + Tempol 4-O-Glucuronide [cytosol]. Glucuronate transport in via proton symport Tempol 4-O-Glucuronide, periplasmatic, no gene assigned.
- Tempol 4-O-Glucoside [cytosol] => Tempol 4-O-Glucoside [periplasm]. beta-glucuronidase reaction product export Tempol 4-O-Glucoside, periplasmatic, no gene assigned.
- Tempol 4-O-Glucoside [extracellular space] <=> Tempol 4-O-Glucoside [periplasm]. Tempol 4-O-Glucoside diffusion extracellular to periplasm, no gene assigned.
- Trehalose [extracellular space] <=> Trehalose [periplasm]. Trehalose diffusion extracellular to periplasm, no gene assigned.
- Phosphoenolpyruvate [cytosol] + Trehalose [periplasm] => Pyruvate [cytosol] + alpha,alpha-Trehalose 6-phosphate [cytosol]. trehalose transport via PEP:Pyr PTS, periplasmatic (EC 2.7.1.69), no gene assigned.
- L-tryptophan [extracellular space] <=> L-tryptophan [periplasm]. L-tryptophan diffusion extracellular to periplasm, no gene assigned.
- H+ [periplasm] + L-tryptophan [periplasm] <=> H+ [cytosol] + L-tryptophan [cytosol]. L-tryptophan reversible transport via proton symport, periplasmatic, no gene assigned.
- thiomethyl-sulphoxide-acetaminophen-glucuronide [extracellular space] <=> thiomethyl-sulphoxide-acetaminophen-glucuronide [periplasm]. thiomethyl-sulphoxide-acetaminophen-glucuronide diffusion extracellular to periplasm, no gene assigned.
- H+ [periplasm] + thiomethyl-sulphoxide-acetaminophen-glucuronide [periplasm] => H+ [cytosol] + thiomethyl-sulphoxide-acetaminophen-glucuronide [cytosol]. Glucuronate transport in via proton symport thiomethyl-sulphoxide-acetaminophen-glucuronide, periplasmatic, no gene assigned.
- thiosulfate(2-) [extracellular space] <=> thiosulfate(2-) [periplasm]. thiosulfate(2-) diffusion extracellular to periplasm, no gene assigned.
- ATP [cytosol] + H2O [cytosol] + thiosulfate(2-) [periplasm] => ADP [cytosol] + H+ [cytosol] + phosphate [cytosol] + thiosulfate(2-) [cytosol]. thiosulfate transport via ABC system, periplasmatic (EC 3.6.3.25), no gene assigned.
- tetradecanoate (n-C14:0) [extracellular space] <=> tetradecanoate (n-C14:0) [periplasm]. tetradecanoate (n-C14:0) diffusion extracellular to periplasm, no gene assigned.
- H+ [periplasm] + tetradecanoate (n-C14:0) [periplasm] => H+ [cytosol] + tetradecanoate (n-C14:0) [cytosol]. Tetradecanoate transport via proton symport, periplasmatic, no gene assigned.
- L-tyrosine [extracellular space] <=> L-tyrosine [periplasm]. L-tyrosine diffusion extracellular to periplasm, no gene assigned.
- H+ [periplasm] + L-tyrosine [periplasm] <=> H+ [cytosol] + L-tyrosine [cytosol]. L-tyrosine reversible transport via proton symport, periplasmatic, no gene assigned.
- uracil [extracellular space] <=> uracil [periplasm]. uracil diffusion extracellular to periplasm, no gene assigned.
- H+ [periplasm] + uracil [periplasm] => H+ [cytosol] + uracil [cytosol]. uracil transport in via proton symport, periplasmatic, no gene assigned.
- Uridine [extracellular space] <=> Uridine [periplasm]. Uridine diffusion extracellular to periplasm, no gene assigned.
- H+ [periplasm] + Uridine [periplasm] <=> H+ [cytosol] + Uridine [cytosol]. Uridine Transport in via Proton Symport Reversible, periplasmatic, no gene assigned.
- Sodium [periplasm] + Uridine [periplasm] => Sodium [cytosol] + Uridine [cytosol]. Uridine Transport in via Sodium Symport, periplasmatic, no gene assigned.
- L-valine [extracellular space] <=> L-valine [periplasm]. L-valine diffusion extracellular to periplasm, no gene assigned.
- ATP [cytosol] + H2O [cytosol] + L-valine [periplasm] => ADP [cytosol] + H+ [cytosol] + phosphate [cytosol] + L-valine [cytosol]. L-valine transport via ABC system, periplasmatic, no gene assigned.
- H+ [periplasm] + L-valine [periplasm] <=> H+ [cytosol] + L-valine [cytosol]. L-valine reversible transport via proton symport, periplasmatic, no gene assigned.
- Xanthine [extracellular space] <=> Xanthine [periplasm]. Xanthine diffusion extracellular to periplasm, no gene assigned.
- H+ [periplasm] + Xanthine [periplasm] => H+ [cytosol] + Xanthine [cytosol]. xanthine transport in via proton symport, periplasmatic, no gene assigned.
- xanthosine [extracellular space] <=> xanthosine [periplasm]. xanthosine diffusion extracellular to periplasm, no gene assigned.
- H+ [periplasm] + xanthosine [periplasm] <=> H+ [cytosol] + xanthosine [cytosol]. Xanthosine transport via proton symport (periplasm), periplasmatic, no gene assigned.
- aldehydo-D-xylose [extracellular space] <=> aldehydo-D-xylose [periplasm]. aldehydo-D-xylose diffusion extracellular to periplasm, no gene assigned.
- ATP [cytosol] + H2O [cytosol] + aldehydo-D-xylose [periplasm] => ADP [cytosol] + H+ [cytosol] + phosphate [cytosol] + aldehydo-D-xylose [cytosol]. D-xylose transport via ABC system, periplasmatic, no gene assigned.
- aldehydo-D-xylose [periplasm] <=> aldehydo-D-xylose [cytosol]. D-Xylose Reversible Transport, periplasmatic, no gene assigned.
- Zinc [extracellular space] <=> Zinc [periplasm]. Zinc diffusion extracellular to periplasm, no gene assigned.
- ATP [cytosol] + H2O [cytosol] + Zinc [periplasm] => ADP [cytosol] + H+ [cytosol] + phosphate [cytosol] + Zinc [cytosol]. zinc transport via ABC system, periplasmatic (EC 3.6.3.5), no gene assigned.